# Biotin metabolism - Buchnera aphidicola BCc
KEGG pathway bcc00780
Organism: Buchnera aphidicola BCc (Prokaryotes > Bacteria > Enterobacteria > Buchnera)
Genes are placed on KEGG's reference pathway by orthology. The organism may not use every step.
Class: Metabolism > Metabolism of cofactors and vitamins

[Pimeloyl-ACP biosynthesis, BioC-BioH pathway, malonyl-ACP => pimeloyl-ACP (module M00572, partly present)]
Step 1: Malonyl-[acyl-carrier protein] => Malonyl-[acp] methyl ester. Reaction R09543. No gene is listed for this step.
Step 2: Malonyl-[acp] methyl ester => 3-Ketoglutaryl-[acp] methyl ester. Malonyl-[acp] methyl ester + Malonyl-[acyl-carrier protein] <=> 3-Ketoglutaryl-[acp] methyl ester + CO2 + Acyl-carrier protein (R10115, EC 2.3.1.41). Catalysed by 3-oxoacyl-[acyl-carrier-protein] synthase I: fabB (BCc_056).
Step 3: 3-Ketoglutaryl-[acp] methyl ester => 3-Hydroxyglutaryl-[acp] methyl ester. 3-Ketoglutaryl-[acp] methyl ester + NADPH + H+ <=> 3-Hydroxyglutaryl-[acp] methyl ester + NADP+ (R10116, EC 1.1.1.100). Catalysed by 3-oxoacyl-[acyl-carrier protein] reductase: fabG (BCc_217).
Step 4: 3-Hydroxyglutaryl-[acp] methyl ester => Enoylglutaryl-[acp] methyl ester. 3-Hydroxyglutaryl-[acp] methyl ester <=> Enoylglutaryl-[acp] methyl ester + H2O (R10117, EC 4.2.1.59). Catalysed by 3-hydroxyacyl-[acyl-carrier-protein] dehydratase: fabZ (BCc_147).
Step 5: Enoylglutaryl-[acp] methyl ester => Glutaryl-[acp] methyl ester. Enoylglutaryl-[acp] methyl ester + NADPH + H+ <=> Glutaryl-[acp] methyl ester + NADP+ (R10118, EC 1.3.1.10). Catalysed by enoyl-[acyl-carrier protein] reductase I: fabI (BCc_167).
Step 6: Glutaryl-[acp] methyl ester => 3-Ketopimeloyl-[acp] methyl ester. Glutaryl-[acp] methyl ester + Malonyl-[acyl-carrier protein] <=> 3-Ketopimeloyl-[acp] methyl ester + CO2 + Acyl-carrier protein (R10119, EC 2.3.1.41). Catalysed by 3-oxoacyl-[acyl-carrier-protein] synthase I: fabB.
Step 7: 3-Ketopimeloyl-[acp] methyl ester => 3-Hydroxypimeloyl-[acp] methyl ester. 3-Ketopimeloyl-[acp] methyl ester + NADPH + H+ <=> 3-Hydroxypimeloyl-[acp] methyl ester + NADP+ (R10120, EC 1.1.1.100). Catalysed by 3-oxoacyl-[acyl-carrier protein] reductase: fabG.
Step 8: 3-Hydroxypimeloyl-[acp] methyl ester => Enoylpimeloyl-[acp] methyl ester. 3-Hydroxypimeloyl-[acp] methyl ester <=> Enoylpimeloyl-[acp] methyl ester + H2O (R10121, EC 4.2.1.59). Catalysed by 3-hydroxyacyl-[acyl-carrier-protein] dehydratase: fabZ.
Step 9: Enoylpimeloyl-[acp] methyl ester => Pimeloyl-[acyl-carrier protein] methyl ester. Enoylpimeloyl-[acp] methyl ester + NADPH + H+ <=> Pimeloyl-[acyl-carrier protein] methyl ester + NADP+ (R10122, EC 1.3.1.10). Catalysed by enoyl-[acyl-carrier protein] reductase I: fabI.
Step 10: Pimeloyl-[acyl-carrier protein] methyl ester => Pimeloyl-[acyl-carrier protein]. Pimeloyl-[acyl-carrier protein] methyl ester + H2O <=> Pimeloyl-[acyl-carrier protein] + Methanol (R09725, EC 3.1.1.85). Catalysed by pimeloyl-[acyl-carrier protein] methyl ester esterase: bioH (BCc_356).
